iCEM (opencobra/cobratoolbox): Transport, Peroxisomal
Organism: Homo sapiens
37 reactions.

reaction | equation | compartment | EC | gene rule | PMID
ACACtx: Acetoacetate transport via diffusion, glyoxysome | Acetoacetate [cytosol] <=> Acetoacetate [peroxisome] | several | - | - | -
ADPtx: ADP transporter, peroxisomal | ADP [cytosol] <=> ADP [peroxisome] | several | - | - | -
ADRNCOAtx: Fatty acid intracellular transport | adrenyl coenzyme A [cytosol] <=> adrenyl coenzyme A [peroxisome] | several | - | - | -
ARACHDCOAtx: Fatty acid intracellular transport | arachidonoyl-CoA(4-) [cytosol] <=> arachidonoyl-CoA(4-) [peroxisome] | several | - | - | -
ATPtx: ATP transporter, peroxisomal | ATP(4-) [cytosol] <=> ATP(4-) [peroxisome] | several | - | - | -
CLPNDCOAtx: Fatty acid intracellular transport | clupanodonyl CoA [cytosol] <=> clupanodonyl CoA [peroxisome] | several | - | - | -
CO2tp: CO2 peroxisomal transport | CO2 [cytosol] <=> CO2 [peroxisome] | several | - | - | -
COAtp: Coenzyme A transport, peroxisomal | CoA [cytosol] <=> CoA [peroxisome] | several | - | - | -
CRNCARtp: Carnitine acetylcarnitine carrier  peroxisomal | L-Carnitine [cytosol] + O-acetylcarnitine [peroxisome] => O-acetylcarnitine [cytosol] + L-Carnitine [peroxisome] | several | - | - | -
FRDPtr: Lipid, flip-flop intracellular transport | Farnesyl diphosphate [peroxisome] <=> Farnesyl diphosphate [endoplasmic reticulum] | several | - | - | -
GLXtp: Glyoxylate transport  peroxisomal | Glyoxylate [cytosol] <=> Glyoxylate [peroxisome] | several | - | - | -
GLYCLTtp: Glycolate transport, glyoxysome | Glycolate [cytosol] => Glycolate [peroxisome] | several | - | - | -
GLYtp: Glycine passive transport to peroxisome | Glycine [cytosol] <=> Glycine [peroxisome] | several | - | - | -
H2O2tp: Hydrogen peroxide transport via diffusion, glyoxysome | Hydrogen peroxide [cytosol] <=> Hydrogen peroxide [peroxisome] | several | - | - | -
H2Otp: H2O transport  peroxisomal | H2O [cytosol] <=> H2O [peroxisome] | several | - | - | -
HDD2COAtx: Hdd2coa intracellular transport | trans-Hexadec-2-enoyl-CoA [cytosol] <=> trans-Hexadec-2-enoyl-CoA [peroxisome] | several | - | - | -
HMGCOAtx: Hydroxymethylglutaryl-CoA reversible peroxisomal transport | Hydroxymethylglutaryl-CoA [cytosol] <=> Hydroxymethylglutaryl-CoA [peroxisome] | several | - | - | -
HPYRtp: Hydroxypyruate transport, peroxisomal | Hydroxypyruvate [cytosol] <=> Hydroxypyruvate [peroxisome] | several | - | - | -
Htx: H transporter, peroxisome | H+ [cytosol] <=> H+ [peroxisome] | several | - | - | -
LYStip: L-lysine transport, peroxisomal (irreversible) | L-lysinium(1+) [cytosol] => L-lysinium(1+) [peroxisome] | several | - | - | -
NADHtpu: NADH transporter, peroxisome | NADH [cytosol] => NADH [peroxisome] | several | - | - | -
NADPHtxu: NADPH transport, glyoxysome | NADPH [cytosol] => NADPH [peroxisome] | several | - | - | -
NADPtxu: NADP transport, glyoxysome | NADP+ [peroxisome] => NADP+ [cytosol] | several | - | - | -
NADtpu: NAD transporter, peroxisome | NADH [peroxisome] => NADH [cytosol] | several | - | - | -
NH4tp: Ammonia peroxisomal transport | Ammonium [cytosol] <=> Ammonium [peroxisome] | several | - | - | -
O2Stx: Superoxide anion transport via diffusion (peroxisome) | Superoxide anion [cytosol] <=> Superoxide anion [peroxisome] | several | - | - | -
O2tp: O2 transport glycosome | O2 [cytosol] <=> O2 [peroxisome] | several | - | - | -
OCCOAtx: Fatty acid intracellular transport | Octanoyl-CoA (n-C8:0CoA) [cytosol] <=> Octanoyl-CoA (n-C8:0CoA) [peroxisome] | several | - | - | -
PItx: Phosphate transporter, peroxisome | phosphate [cytosol] <=> phosphate [peroxisome] | several | - | - | -
PMTCOAtx: Fatty acid intracellular transport | Palmitoyl-CoA (n-C16:0CoA) [cytosol] <=> Palmitoyl-CoA (n-C16:0CoA) [peroxisome] | several | - | - | -
PPItx: Diphosphate transporter, peroxisome | Diphosphate [cytosol] <=> Diphosphate [peroxisome] | several | - | - | -
PRISTCOAtx: Pristcoa peroxisomal transport | pristanoyl coa [peroxisome] <=> pristanoyl coa [cytosol] | several | - | - | -
PRISTtx: Prist peroxisomal transport | pristanic acid [peroxisome] <=> pristanic acid [cytosol] | several | - | - | -
SERtp: L-serine transport, peroxisomal | L-serine [cytosol] <=> L-serine [peroxisome] | several | - | - | -
STCOAtx: Fatty acid intracellular transport | Stearoyl-CoA (n-C18:0CoA) [cytosol] <=> Stearoyl-CoA (n-C18:0CoA) [peroxisome] | several | - | - | -
THP2Ctp: 2,3,4,5-Tetrahydropyridine-2-carboxylate transport, peroxisomal | 2,3,4,5-Tetrahydropyridine-2-carboxylate [cytosol] <=> 2,3,4,5-Tetrahydropyridine-2-carboxylate [peroxisome] | several | - | - | -
TMNDNCCOAtx: Fatty acid intracellular transport | timnodonyl coenzyme A [cytosol] <=> timnodonyl coenzyme A [peroxisome] | several | - | - | -